Cardiolipin Biosynthesis CL(8:0/19:0/19:0/i-24:0) (SMP0709667)

Organism: Rattus norvegicus
Category: Metabolite Pathway / Metabolic
Propagated by homology from SMP0245235

Summary:
Cardiolipin (CL) is an important component of the inner mitochondrial membrane where it constitutes about 20% of the total lipid composition. It is essential for the optimal function of numerous enzymes that are involved in mitochondrial energy metabolism (Wikipedia). Cardiolipin biosynthesis occurs mainly in the mitochondria, but there also exists an alternative synthesis route for CDP-diacylglycerol that takes place in the endoplasmic reticulum. This second route may supplement this pathway. All membrane-localized enzymes are coloured dark green in the image. First, dihydroxyacetone phosphate (or glycerone phosphate) from glycolysis is used by the cytosolic enzyme glycerol-3-phosphate dehydrogenase [NAD(+)] to synthesize sn-glycerol 3-phosphate. Second, the mitochondrial outer membrane enzyme glycerol-3-phosphate acyltransferase esterifies an acyl-group to the sn-1 position of sn-glycerol 3-phosphate to form 1-acyl-sn-glycerol 3-phosphate (lysophosphatidic acid or LPA). Third, the enzyme 1-acyl-sn-glycerol-3-phosphate acyltransferase converts LPA into phosphatidic acid (PA or 1,2-diacyl-sn-glycerol 3-phosphate) by esterifying an acyl-group to the sn-2 position of the glycerol backbone. PA is then transferred to the inner mitochondrial membrane to continue cardiolipin synthesis. Fourth, magnesium-dependent phosphatidate cytidylyltransferase catalyzes the conversion of PA into CDP-diacylglycerol. Fifth, CDP-diacylglycerol--glycerol-3-phosphate 3-phosphatidyltransferase synthesizes phosphatidylglycerophosphate (PGP). Sixth, phosphatidylglycerophosphatase and protein-tyrosine phosphatase dephosphorylates PGP to form phosphatidylglycerol (PG). Last, cardiolipin synthase catalyzes the synthesis of cardiolipin by transferring a phosphatidyl group from a second CDP-diacylglycerol to PG. It requires a divalent metal cation cofactor.

References:
PMID 15057822, PMID 22673903, PMID 15489334, PMID 15632090